A KEGG organism pathway
Organism: Enterobacter sp. JJBC (Prokaryotes > Bacteria > Enterobacteria > Enterobacter)
Derived from the reference map by orthology, which does not show that the pathway is active here.
Only part of this genome's gene assignments is listed here.

Genes:
  pnp (RY075_20410): polyribonucleotide nucleotidyltransferase [K00962; EC 2.7.7.8]
  ruvC (RY075_14100): crossover junction endodeoxyribonuclease RuvC [K01159; EC 3.1.21.10]
  dnaB (RY075_01625): replicative DNA helicase [K02314; EC 5.6.2.3]
  dnaB-PI (RY075_01960): replicative DNA helicase [K02314; EC 5.6.2.3]
  dnaC (RY075_03655): DNA replication protein DnaC [K02315]
  dnaT (RY075_03660): DNA replication protein DnaT [K02317]
  polA (RY075_22985): DNA polymerase I [K02335; EC 2.7.7.7]
  dnaE (RY075_04725): DNA polymerase III subunit alpha [K02337; EC 2.7.7.7]
  dnaN (RY075_00010): DNA polymerase III subunit beta [K02338; EC 2.7.7.7]
  holB (RY075_08710): DNA polymerase III subunit delta' [K02341; EC 2.7.7.7]
  dnaQ (RY075_04885): DNA polymerase III subunit epsilon [K02342; EC 2.7.7.7]
  dnaX (RY075_05720): DNA polymerase III subunit gamma/tau [K02343; EC 2.7.7.7]
  RY075_14010: DNA polymerase III subunit theta [K02345; EC 2.7.7.7]
  sbcC (RY075_05280): DNA repair protein SbcC/Rad50 [K03546]
  sbcD (RY075_05285): DNA repair protein SbcD/Mre11 [K03547]
  recA (RY075_17855): recombination protein RecA [K03553]
  recX (RY075_17850): regulatory protein [K03565]
  recD (RY075_18400): exodeoxyribonuclease V alpha subunit [K03581; EC 3.1.11.5]
  recB (RY075_18405): exodeoxyribonuclease V beta subunit [K03582; EC 3.1.11.5]
  recC (RY075_18415): exodeoxyribonuclease V gamma subunit [K03583; EC 3.1.11.5]
  recO (RY075_16960): DNA repair protein RecO (recombination protein O) [K03584]
  recN (RY075_17425): DNA repair protein RecN (Recombination protein N) [K03631]
  recQ (RY075_01045): ATP-dependent DNA helicase RecQ [K03654; EC 5.6.2.4]
  recG (RY075_00595): ATP-dependent DNA helicase RecG [K03655; EC 5.6.2.4]
  priA (RY075_22610): primosomal protein N' (replication factor Y) (superfamily II helicase) [K04066; EC 5.6.2.4]
  priC (RY075_05705): primosomal replication protein N'' [K04067]
  recJ (RY075_18880): single-stranded-DNA-specific exonuclease [K07462; EC 3.1.-.-]

This pathway is Homologous recombination - Enterobacter sp. JJBC.
KEGG pathway entj03440
Class: Genetic Information Processing > Replication and repair

Homologous recombination (HR) is essential for the accurate repair of DNA double-strand breaks (DSBs), potentially lethal lesions. HR takes place in the late S-G2 phase of the cell cycle and involves the generation of a single-stranded region of DNA, followed by strand invasion, formation of a Holliday junction, DNA synthesis using the intact strand as a template, branch migration and resolution. It is investigated that RecA/Rad51 family proteins play a central role. The breast cancer susceptibility protein Brca2 and the RecQ helicase BLM (Bloom syndrome mutated) are tumor suppressors that maintain genome integrity, at least in part, through HR.
